BY (cumbof/muODE): glycogen biosynthesis III (from alpha-maltose 1-phosphate)
Organism: an organism or community that the file does not name
7 reactions and 2 genes.

1. alpha-D-Glucose 1-phosphate 1,6-phosphomutase (rxn00704_c0), EC 5.4.2.2
   Glucose-1-phosphate ⇌ D-glucose-6-phosphate  (cytosol)
   Genes: CM170637_1_3411
   KEGG R08639; MetaNetX MNXR102548

2. D-Ribose 1,5-phosphomutase (rxn00778_c0), EC 5.4.2.2
   Ribose 1-phosphate ⇌ ribose-5-phosphate  (cytosol)
   Genes: CM170637_1_3411
   MetaNetX MNXR106810

3. alpha-D-Hexose 1-phosphate 1,6-phosphomutase (rxn02379_c0), EC 5.4.2.2
   alpha-D-Hexose 1-phosphate ⇌ alpha-D-Hexose 6-phosphate  (cytosol)
   Genes: CM170637_1_3411
   KEGG R03319; MetaNetX MNXR108091

4. 1,4-alpha-glucan branching enzyme (glycogen -> bglycogen) (rxn08605_c0), EC 2.4.1.18
   branching glycogen → Glycogen  (cytosol)
   Genes: CM170637_1_3779

5. 1,4-alpha-glucan branching enzyme (rxn09399_c0), EC 2.4.1.18
   Amylose ⇌ Glycogen  (cytosol)
   Genes: CM170637_1_3779

6. alpha-D-glucose 1,6-phosphomutase (rxn12204_c0), EC 5.4.2.2
   Glucose-1-phosphate ⇌ beta-D-Glucose 6-phosphate  (cytosol)
   Genes: CM170637_1_3411

7. D-Ribose 1,5-phosphomutase (rxn15115_c0), EC 5.4.2.2
   Ribose 1-phosphate ⇌ alpha-D-Ribose 5-phosphate  (cytosol)
   Genes: CM170637_1_3411